One subsystem of S65_minglc_871_04-11-2021 (andreas-wagner-uzh/community-assembly-2022), a genome-scale metabolic model of an organism or community that the file does not name: 4 reactions.
The model file names no subsystems; reactions are grouped by the subsystem or pathway that their identifiers have in BiGG, VMH, KEGG or MetaCyc, so a group may be only a fragment of its pathway.

- Palmitoyl-CoA + Retinol => CoA + Retinol palmitate in the cytosol. Palmitoyl-CoA:retinol O-acyltransferase, no gene assigned.
- Palmitoyl-CoA + 11-cis-Retinol => CoA + 11-cis-Retinyl palmitate in the cytosol. Palmitoyl-CoA:retinol O-acyltransferase, no gene assigned.
- NAD + 9-cis-Retinol <=> NADH + H+ + 9-cis-Retinal in the cytosol. rxn11893, no gene assigned.
- NAD + Retinol <=> NADH + H+ + Retinal in the cytosol. Retinol:NAD+ oxidoreductase, no gene assigned.

Subsystem: Retinol metabolism